ecoli_k12_genome (kshitijtandon/fisabio-gapseq-workshop): chitin degradation II (Vibrio)
Organism: an organism or community that the file does not name
8 reactions and 1 gene.

1. chitobiose N-acetylglucosaminohydrolase (rxn00016_c0), EC 3.2.1.52, 3.2.1.29, 3.2.1.30
   H2O + Chitobiose → 2 N-Acetyl-D-glucosamine  (cytosol)
   Genes: NP_415625.1

2. beta-D-Galactosyl-1,4-beta-D-glucosylceramide N-acetylhexosaminohydrolase (rxn02495_c0), EC 3.2.1.52, 3.2.1.29, 3.2.1.30
   H2O + GA2 → LacCer + N-Acetyl-D-chondrosamine  (cytosol)
   Genes: NP_415625.1

3. Trihexosylceramide N-acetylhexosaminohydrolase (rxn02922_c0), EC 3.2.1.52, 3.2.1.29, 3.2.1.30
   H2O + Globoside → N-Acetyl-D-chondrosamine + Trihexosylceramide  (cytosol)
   Genes: NP_415625.1

4. N-Acetyl-D-galactosaminyl-(N-acetylneuraminyl)-D-galactosyl-D- glucosylceramide N-acetylhexosaminohydrolase (rxn06737_c0), EC 3.2.1.52, 3.2.1.29, 3.2.1.30
   H2O + GM2 → N-Acetyl-D-chondrosamine + GM3  (cytosol)
   Genes: NP_415625.1

5. chitobiose N-acetylglucosaminohydrolase (rxn15005_c0), EC 3.2.1.52, 3.2.1.29, 3.2.1.30
   H2O + Chitobiose → 2 N-Acetyl-beta-D-glucosamine  (cytosol)
   Genes: NP_415625.1

6. beta-D-Galactosyl-1,4-beta-D-glucosylceramide N-acetylhexosaminohydrolase (rxn15406_c0), EC 3.2.1.52, 3.2.1.29, 3.2.1.30
   H2O + GA2 → LacCer + N-Acetyl-beta-D-galactosamine  (cytosol)
   Genes: NP_415625.1

7. Trihexosylceramide N-acetylhexosaminohydrolase (rxn15451_c0), EC 3.2.1.52, 3.2.1.29, 3.2.1.30
   H2O + Globoside → Trihexosylceramide + N-Acetyl-beta-D-galactosamine  (cytosol)
   Genes: NP_415625.1

8. N-Acetyl-D-galactosaminyl-(N-acetylneuraminyl)-D-galactosyl-D- glucosylceramide N-acetylhexosaminohydrolase (rxn15478_c0), EC 3.2.1.52, 3.2.1.29, 3.2.1.30
   H2O + GM2 → GM3 + N-Acetyl-beta-D-galactosamine  (cytosol)
   Genes: NP_415625.1